One subsystem of FNEB6-bin-4 (celawson87/reverseEcology), a genome-scale metabolic model of an organism or community that the file does not name: 37 reactions and 36 genes.
The model file names no subsystems; reactions are grouped by the subsystem or pathway that their identifiers have in BiGG, VMH, KEGG or MetaCyc, so a group may be only a fragment of its pathway.

1. ATP:CMP phosphotransferase, EC 2.7.4.14, 2.7.4.25
   ATP + CMP + H+ ⇌ ADP + CDP  (cytosol)
   Genes: FNEB6-bin-4_CDS_5030

2. 2'-Deoxycytidine diphosphate:oxidized-thioredoxin 2'-oxidoreductase, EC 1.17.4.1
   CDP + trdrd → H2O + dCDP + trdox  (cytosol)
   Genes: FNEB6-bin-4_CDS_3422 or FNEB6-bin-4_CDS_3421

3. ATP dCDP phosphotransferase, EC 2.7.4.6
   ATP + dCDP ⇌ ADP + dCTP  (cytosol)
   Genes: FNEB6-bin-4_CDS_4361

4. dCTP aminohydrolase, EC 3.5.4.13
   H2O + H+ + dCTP → NH3 + dUTP  (cytosol)
   Genes: FNEB6-bin-4_CDS_2982

5. ATP dUDP phosphotransferase, EC 2.7.4.6
   ATP + dUDP ⇌ ADP + dUTP  (cytosol)
   Genes: FNEB6-bin-4_CDS_4361

6. dUTP nucleotidohydrolase, EC 3.6.1.19, 3.6.1.23
   H2O + dUTP → PPi + 2 H+ + dUMP  (cytosol)
   Genes: FNEB6-bin-4_CDS_3972 or FNEB6-bin-4_CDS_3854

7. ATP:deoxyuridine 5'-phosphotransferase, EC 2.7.1.21
   ATP + Deoxyuridine ⇌ ADP + H+ + dUMP  (cytosol)
   Genes: FNEB6-bin-4_CDS_4969

8. dCTP aminohydrolase (dUMP-forming), EC 3.5.4.30
   2 H2O + dCTP ⇌ PPi + NH3 + H+ + dUMP  (cytosol)
   Genes: FNEB6-bin-4_CDS_4936

9. ATP dUMP phosphotransferase, EC 2.7.4.4, 2.7.4.9
   ATP + H+ + dUMP ⇌ ADP + dUDP  (cytosol)
   Genes: FNEB6-bin-4_CDS_3913

10. ATP dCMP phosphotransferase, EC 2.7.4.14, 2.7.4.25
   ATP + H+ + dCMP ⇌ ADP + dCDP  (cytosol)
   Genes: FNEB6-bin-4_CDS_5030

11. NADPH oxidized thioredoxin oxidoreductase, EC 1.6.4.5, 1.8.1.9
   NADPH + H+ + trdox ⇌ NADP + trdrd  (cytosol)
   Genes: FNEB6-bin-4_CDS_2911 or FNEB6-bin-4_CDS_2840 or FNEB6-bin-4_CDS_2716

12. 2 Deoxyuridine 5 diphosphate oxidized thioredoxin 2 oxidoreductase, EC 1.17.4.1
   UDP + trdrd → H2O + dUDP + trdox  (cytosol)
   Genes: FNEB6-bin-4_CDS_3422 or FNEB6-bin-4_CDS_3421

13. ATP CDP phosphotransferase, EC 2.7.4.6
   ATP + CDP ⇌ ADP + CTP  (cytosol)
   Genes: FNEB6-bin-4_CDS_4361

14. UTP:ammonia ligase(ADP-forming), EC 6.3.4.2
   ATP + NH3 + UTP ⇌ ADP + Phosphate + CTP + 2 H+  (cytosol)
   Genes: FNEB6-bin-4_CDS_5038 or FNEB6-bin-4_CDS_3818

15. CTP aminohydrolase, EC 3.5.4.13
   H2O + CTP + H+ → NH3 + UTP  (cytosol)
   Genes: FNEB6-bin-4_CDS_2982

16. UTP L glutamine amido ligase ADP forming, EC 6.3.4.2
   H2O + ATP + L-Glutamine + UTP → ADP + Phosphate + L-Glutamate + CTP + 2 H+  (cytosol)
   Genes: FNEB6-bin-4_CDS_5038 or FNEB6-bin-4_CDS_3818

17. ATP UDP phosphotransferase, EC 2.7.4.6
   ATP + UDP ⇌ ADP + UTP  (cytosol)
   Genes: FNEB6-bin-4_CDS_4361

18. Cytosine aminohydrolase, EC 3.5.4.1
   H2O + H+ + Cytosine → NH3 + Uracil  (cytosol)
   Genes: FNEB6-bin-4_CDS_4246

19. uracil hydro lyase adding D ribose 5 phosphatepseudouridine 5 phosphate forming, EC 3.2.-.-, 4.2.1.70
   Uracil + ribose-5-phosphate → H2O + Pseudouridine 5'-phosphate  (cytosol)
   Genes: (FNEB6-bin-4_CDS_4141 and FNEB6-bin-4_CDS_3204) or (FNEB6-bin-4_CDS_5151 and FNEB6-bin-4_CDS_5032)

20. UMP diphosphate phospho alpha D ribosyltransferase, EC 2.4.2.9
   Uracil + PRPP → PPi + H+ + UMP  (cytosol)
   Genes: FNEB6-bin-4_CDS_3920 and (FNEB6-bin-4_CDS_3920 or FNEB6-bin-4_CDS_2672)

21. ATP UMP phosphotransferase, EC 2.7.4.14, 2.7.4.22, 2.7.4.4
   ATP + H+ + UMP ⇌ ADP + UDP  (cytosol)
   Genes: FNEB6-bin-4_CDS_3196 or FNEB6-bin-4_CDS_3913

22. deoxyuridine:orthophosphate 2-deoxy-D-ribosyltransferase, EC 2.4.2.1, 2.4.2.23, 2.4.2.3
   Phosphate + Deoxyuridine ⇌ Uracil + deoxyribose-1-phosphate  (cytosol)
   Genes: FNEB6-bin-4_CDS_4928

23. thymidine phosphate deoxy alpha D ribosyltransferase, EC 2.4.2.2, 2.4.2.4
   Phosphate + Thymidine ⇌ Thymine + deoxyribose-1-phosphate  (cytosol)
   Genes: FNEB6-bin-4_CDS_4935

24. Orotidine 5 phosphate diphosphate phospho alpha D ribosyl transferase, EC 2.4.2.10
   PRPP + Orotate → PPi + H+ + Orotidylic acid  (cytosol)
   Genes: FNEB6-bin-4_CDS_3018 or FNEB6-bin-4_CDS_3044

25. orotidine 5 phosphate carboxy lyase UMP forming, EC 4.1.1.23
   H+ + Orotidylic acid → CO2 + UMP  (cytosol)
   Genes: FNEB6-bin-4_CDS_3914

26. (S)-Dihydroorotate amidohydrolase, EC 3.5.2.3
   H2O + S-Dihydroorotate ⇌ H+ + N-Carbamoyl-L-aspartate  (cytosol)
   Genes: FNEB6-bin-4_CDS_3918 or FNEB6-bin-4_CDS_4318

27. ITP:cytidine 5'-phosphotransferase, EC 2.7.1.48
   ITP + Cytidine ⇌ CMP + H+ + IDP  (cytosol)
   Genes: FNEB6-bin-4_CDS_5030

28. 5-Methylcytosine aminohydrolase, EC 3.5.4.1
   H2O + H+ + 5-Methylcytosine → NH3 + Thymine  (cytosol)
   Genes: FNEB6-bin-4_CDS_4246

29. hydrogen carbonate L glutamine amido ligase ADP forming carbamate phosphorylating, EC 6.3.5.5
   H2O + 2 ATP + L-Glutamine + H2CO3 → 2 ADP + Phosphate + L-Glutamate + 2 H+ + Carbamoylphosphate  (cytosol)
   Genes: FNEB6-bin-4_CDS_3915 and FNEB6-bin-4_CDS_3916

30. Carbamoyl-phosphate:L-aspartate carbamoyltransferase, EC 2.1.3.2
   L-Aspartate + Carbamoylphosphate → Phosphate + H+ + N-Carbamoyl-L-aspartate  (cytosol)
   Genes: FNEB6-bin-4_CDS_3919

31. ATP:thymidine 5'-phosphotransferase, EC 2.7.1.21
   ATP + Thymidine ⇌ ADP + H+ + dTMP  (cytosol)
   Genes: FNEB6-bin-4_CDS_4969

32. ATP:dTMP phosphotransferase, EC 2.7.4.12, 2.7.4.13, 2.7.4.9
   ATP + H+ + dTMP ⇌ ADP + dTDP  (cytosol)
   Genes: FNEB6-bin-4_CDS_3609

33. ATP dTDP phosphotransferase, EC 2.7.4.6
   ATP + dTDP ⇌ ADP + TTP  (cytosol)
   Genes: FNEB6-bin-4_CDS_4361

34. Deoxycytidine aminohydrolase, EC 3.5.4.14, 3.5.4.5
   H2O + H+ + Deoxycytidine → NH3 + Deoxyuridine  (cytosol)
   Genes: FNEB6-bin-4_CDS_4936 or FNEB6-bin-4_CDS_3258

35. 5,6-Dihydrouracil amidohydrolase, EC 3.5.2.2
   H2O + Hydrouracil → H+ + 3-Ureidopropanoate  (cytosol)
   Genes: FNEB6-bin-4_CDS_4457

36. Cytidine aminohydrolase, EC 3.5.4.5
   H2O + H+ + Cytidine → NH3 + Uridine  (cytosol)
   Genes: FNEB6-bin-4_CDS_4936 or FNEB6-bin-4_CDS_3258

37. 5,6-Dihydrothymine amidohydrolase, EC 3.5.2.2
   H2O + Dihydrothymine → H+ + 3-Ureidoisobutyrate  (cytosol)
   Genes: FNEB6-bin-4_CDS_4457

Genes: FNEB6-bin-4_CDS_5030, FNEB6-bin-4_CDS_4361, FNEB6-bin-4_CDS_3914, FNEB6-bin-4_CDS_4246, FNEB6-bin-4_CDS_3018, FNEB6-bin-4_CDS_3044, FNEB6-bin-4_CDS_3918, FNEB6-bin-4_CDS_4318, FNEB6-bin-4_CDS_4935, FNEB6-bin-4_CDS_4969, FNEB6-bin-4_CDS_4141, FNEB6-bin-4_CDS_3204, FNEB6-bin-4_CDS_5151, FNEB6-bin-4_CDS_5032, FNEB6-bin-4_CDS_3920, FNEB6-bin-4_CDS_2672, FNEB6-bin-4_CDS_5038, FNEB6-bin-4_CDS_3818, FNEB6-bin-4_CDS_3919, FNEB6-bin-4_CDS_2982, FNEB6-bin-4_CDS_3915, FNEB6-bin-4_CDS_3916, FNEB6-bin-4_CDS_4936, FNEB6-bin-4_CDS_3913, FNEB6-bin-4_CDS_3258, FNEB6-bin-4_CDS_4457, FNEB6-bin-4_CDS_3422, FNEB6-bin-4_CDS_3421, FNEB6-bin-4_CDS_3196, FNEB6-bin-4_CDS_4928, FNEB6-bin-4_CDS_3972, FNEB6-bin-4_CDS_3854, FNEB6-bin-4_CDS_3609, FNEB6-bin-4_CDS_2911, FNEB6-bin-4_CDS_2840, FNEB6-bin-4_CDS_2716

Subsystem: Pyrimidine metabolism